A KEGG organism pathway
Organism: Staphylococcus aureus subsp. aureus USA300_TCH1516 (CA-MRSA) (Prokaryotes > Bacteria > Bacilli > Staphylococcus)
The steps and any description are KEGG's general ones. This genome's genes are matched to them by orthology.

Reactions
- Ascorbate => L-Ascorbate 6-phosphate. Protein N(pi)-phospho-L-histidine + Ascorbate <=> Protein histidine + L-Ascorbate 6-phosphate (R07671, EC 2.7.1.194). Catalysed by ascorbate PTS system EIIA or EIIAB component: USA300HOU_0352; ascorbate PTS system EIIB component: USA300HOU_0351; ascorbate PTS system EIIC component: USA300HOU_0350.
- D-Glucuronolactone <=> D-Glucarate. D-Glucuronolactone + NAD+ + 2 H2O <=> D-Glucarate + NADH + H+ (R02957, EC 1.2.1.3). Catalysed by aldehyde dehydrogenase (NAD+): aldH2 (USA300HOU_0181), aldA (USA300HOU_2110).
- 2,5-Dioxopentanoate <=> 2-Oxoglutarate. 2,5-Dioxopentanoate + NADP+ + H2O <=> 2-Oxoglutarate + NADPH + H+ (R00264, EC 1.2.1.3). Catalysed by aldehyde dehydrogenase (NAD+): aldH2, aldA.

This pathway is Ascorbate and aldarate metabolism - Staphylococcus aureus subsp. aureus USA300_TCH1516 (CA-MRSA).
KEGG pathway sax00053
Class: Metabolism > Carbohydrate metabolism
